One subsystem of AGORA2 Aeromonas hydrophila SNUFPC A8, a genome-scale metabolic model of Aeromonas hydrophila SNUFPC A8, version 2.01: 17 reactions and 35 genes.

reaction | equation | compartment | EC | gene rule | PMID
5aizc decarboxylase | 5-amino-1-(5-phospho-D-ribosyl)imidazole-4-carboxylate + H+ -> 5-amino-1-(5-phospho-D-ribosyl)imidazole + CO2 | cytosol | 4.1.1.21 | (AH8_RS0117845 and (AH8_RS0117850 or AH8_RS0118180)) or AH8_RS0117845 or (AH8_RS0118180 or AH8_RS0117850) | -
5-Hydroxyisourate amidohydrolase | 5-Hydroxyisourate + H2O <-> 5-Hydroxy-2-oxo-4-ureido-2,5-dihydro-1H-imidazole-5-carboxylate + H+ | cytosol | - | AH8_RS0100800 or WP_011706420.1 or WP_017409375.1 | -
Adenosine Deaminase | Adenosine + H2O + H+ -> Inosine + Ammonium | cytosol | 3.5.4.4 | WP_017408060.1 or AH8_RS0118230 or AH8_RS0100550 or WP_026080433.1 | -
Purine-Nucleoside Phosphorylase (Inosine) | Inosine + phosphate <-> Hypoxanthine + alpha-D-Ribose 1-phosphate | cytosol | 2.4.2.1, 2.4.2.15 | (AH8_RS0119475 or AH8_RS0111760 or AH8_RS0122840) or AH8_RS0116410 or (WP_005303072.1 or WP_011707410.1 or WP_017410325.1) | -
Purine-Nucleoside Phosphorylase (Deoxyinosine) | Deoxyinosine + phosphate <-> 2-Deoxy-D-ribose 1-phosphate + Hypoxanthine | cytosol | 2.4.2.1, 2.4.2.4 | (AH8_RS0122840 or AH8_RS0111760 or AH8_RS0119475) or AH8_RS0116410 or (WP_011707410.1 or WP_017410325.1 or WP_005303072.1) | -
Purine-Nucleoside Phosphorylase (Deoxyadenosine) | 2-deoxyadenosine + phosphate <-> 2-Deoxy-D-ribose 1-phosphate + Adenine | cytosol | 2.4.2.1 | (AH8_RS0119475 or AH8_RS0111760 or AH8_RS0122840) or AH8_RS0116410 or (WP_011707410.1 or WP_017410325.1 or WP_005303072.1) | -
Purine-Nucleoside Phosphorylase (Deoxyguanosine) | Deoxyguanosine + phosphate <-> 2-Deoxy-D-ribose 1-phosphate + Guanine | cytosol | 2.4.2.1, 2.4.2.4 | (AH8_RS0119475 or AH8_RS0111760 or AH8_RS0122840) or AH8_RS0116410 or (WP_017410325.1 or WP_011707410.1 or WP_005303072.1) | -
Guanine Deaminase | Guanine + H2O + H+ -> Ammonium + Xanthine | cytosol | 3.5.4.3 | (WP_017408357.1 or AH8_RS0102525) or (AH8_RS0118230 or WP_017408060.1 or WP_026080433.1 or AH8_RS0100550) | -
Xanthine phosphoribosyltransferase, reversible | Diphosphate + Xanthosine 5-phosphate <-> 5-Phospho-alpha-D-ribose 1-diphosphate + Xanthine | cytosol | 2.4.2.22, 2.4.2.8 | AH8_RS0121415 or AH8_RS0109370 or WP_016351815.1 | -
Xanthine:NAD+ Oxidoreductase | H2O + NAD+ + Xanthine -> H+ + NADH + Urate | cytosol | 1.17.1.4 | AH8_RS0102545 and AH8_RS0102535 and AH8_RS0102540 | -
Purine-Nucleoside Phosphorylase (Guanosine) | Guanosine + phosphate <-> Guanine + alpha-D-Ribose 1-phosphate | cytosol | 2.4.2.1, 2.4.2.15 | (AH8_RS0111760 or AH8_RS0119475 or AH8_RS0122840) or AH8_RS0116410 or (WP_005303072.1 or WP_011707410.1 or WP_017410325.1) | -
Purine nucleoside:orthophosphate ribosyltransferase | Nebularine + phosphate <-> Purine + alpha-D-Ribose 1-phosphate | cytosol | - | WP_017410325.1 or WP_011707410.1 or WP_005303072.1 | -
adenosine hydrolase | Adenosine + H2O -> Adenine + D-ribose | cytosol | 3.2.2.8 | (AH8_RS0119165 or AH8_RS0114195) or (WP_017409886.1 or AH8_RS0113285) | -
Allantoate amidinohydrolase | allantoate + H2O <-> (-)-Ureidoglycolate + Urea | cytosol | 3.5.3.4 | WP_017408796.1 | -
Ureidoglycine aminohydrolase | H2O + Ureidoglycine <-> Ammonium + (-)-Ureidoglycolate | cytosol | 3.5.3.26 | WP_017410772.1 or WP_017409071.1 | -
5-Nucleotidase (IMP) | H2O + IMP -> Inosine + phosphate | cytosol | 3.1.3.5, 3.1.3.99 | AH8_RS0105210 or AH8_RS0108040 or AH8_RS0111310 | -
5-Ureido-4-imidazole carboxylate hydrolase | 5-Ureido-4-imidazole carboxylate + H2O + 2 H+ <-> 4-Amino-5-imidazolecarboxylic acid + CO2 + Ammonium | cytosol | - | WP_017410772.1 or WP_017409071.1 | -

Subsystem: Purine catabolism